Shewanella_sediminis_HAW-EB3_SEED_model (yw595/SEED): dTDP-rhamnose synthesis
Organism: Shewanella sediminis
4 reactions and 9 genes.

reaction | equation | compartment | EC | gene rule | PMID
dTTP:alpha-D-glucose-1-phosphate thymidylyltransferase | Glucose-1-phosphate + TTP ⇌ PPi + dTDPglucose | cytosol | 2.7.7.33 | (peg.1025) or (peg.3152) or (peg.3211) | -
dTDPglucose 4,6-hydro-lyase | dTDPglucose → H2O + dTDP-4-oxo-6-deoxy-D-glucose | cytosol | 4.2.1.46 | (peg.112) or (peg.3188) | -
dTDP-4-dehydro-6-deoxy-D-glucose 3,5-epimerase | dTDP-4-oxo-6-deoxy-D-glucose ⇌ dTDP-4-oxo-L-rhamnose | cytosol | 5.1.3.13 | (peg.113) or (peg.3210) | -
dTDP-6-deoxy-L-mannose:NADP+ 4-oxidoreductase | NADP + dTDP-rhamnose ⇌ NADPH + H+ + dTDP-4-oxo-L-rhamnose | cytosol | 1.1.1.133 | (peg.111) or (peg.3209) | -